Pantothenate and CoA biosynthesis - Halomonas sp. BDJS001
KEGG pathway habd00770
Organism: Halomonas sp. BDJS001 (Prokaryotes > Bacteria > other Gammaproteobacteria > Halomonas)
Genes are placed on KEGG's reference pathway by orthology. The organism may not use every step.
Class: Metabolism > Metabolism of cofactors and vitamins

## Pantothenate biosynthesis, valine/L-aspartate => pantothenate (module M00119, complete in this genome)
Step 1: L-Valine <=> 3-Methyl-2-oxobutanoic acid. L-Valine + 2-Oxoglutarate <=> 3-Methyl-2-oxobutanoic acid + L-Glutamate (R01214, EC 2.6.1.42). Catalysed by branched-chain amino acid aminotransferase: OM794_02915, OM794_03415.
Step 2: 3-Methyl-2-oxobutanoic acid => 2-Dehydropantoate. 5,10-Methylenetetrahydrofolate + 3-Methyl-2-oxobutanoic acid + H2O <=> Tetrahydrofolate + 2-Dehydropantoate (R01226, EC 2.1.2.11). Catalysed by 3-methyl-2-oxobutanoate hydroxymethyltransferase: panB (OM794_01975).
Step 3: 2-Dehydropantoate <=> (R)-Pantoate. (R)-Pantoate + NADP+ <=> 2-Dehydropantoate + NADPH + H+ (R02472, EC 1.1.1.169). Catalysed by 2-dehydropantoate 2-reductase: OM794_09000, OM794_22110.
Step 4: New starting compound: L-Aspartate => beta-Alanine. L-Aspartate <=> beta-Alanine + CO2 (R00489, EC 4.1.1.11). Catalysed by aspartate 1-decarboxylase: OM794_01965.
Step 5: (R)-Pantoate + beta-Alanine => Pantothenate. ATP + (R)-Pantoate + beta-Alanine <=> AMP + Diphosphate + Pantothenate (R02473, EC 6.3.2.1). Catalysed by pantoate--beta-alanine ligase: panC (OM794_01970).

## Coenzyme A biosynthesis, pantothenate => CoA (module M00120, complete in this genome)
Step 1: Pantothenate => D-4'-Phosphopantothenate. ATP + Pantothenate <=> ADP + D-4'-Phosphopantothenate (R03018, EC 2.7.1.33). Catalysed by type III pantothenate kinase: OM794_00705.
Step 2: D-4'-Phosphopantothenate => (R)-4'-Phosphopantothenoyl-L-cysteine. CTP + D-4'-Phosphopantothenate + L-Cysteine <=> CMP + Diphosphate + (R)-4'-Phosphopantothenoyl-L-cysteine (R04231, EC 6.3.2.5). Catalysed by phosphopantothenoylcysteine decarboxylase / phosphopantothenate---cysteine ligase: coaBC (OM794_02595).
Step 3: (R)-4'-Phosphopantothenoyl-L-cysteine => Pantetheine 4'-phosphate. (R)-4'-Phosphopantothenoyl-L-cysteine <=> Pantetheine 4'-phosphate + CO2 (R03269, EC 4.1.1.36). Catalysed by phosphopantothenoylcysteine decarboxylase / phosphopantothenate---cysteine ligase: coaBC.
Step 4: Pantetheine 4'-phosphate <=> Dephospho-CoA. ATP + Pantetheine 4'-phosphate <=> Diphosphate + Dephospho-CoA (R03035, EC 2.7.7.3). Catalysed by pantetheine-phosphate adenylyltransferase: coaD (OM794_17555).
Step 5: Dephospho-CoA => CoA. ATP + Dephospho-CoA <=> ADP + CoA (R00130, EC 2.7.1.24). Catalysed by dephospho-CoA kinase: coaE (OM794_09840).

## Pyrimidine degradation, uracil => beta-alanine, thymine => 3-aminoisobutanoate (module M00046, complete in this genome)
Step 1: Uracil <=> 5,6-Dihydrouracil. 5,6-Dihydrouracil + NAD+ <=> Uracil + NADH + H+ (R00977, EC 1.3.1.1). Catalysed by dihydropyrimidine dehydrogenase (NAD+) subunit PreT: OM794_18995; dihydropyrimidine dehydrogenase (NAD+) subunit PreA: preA (OM794_19000).
Step 2: 5,6-Dihydrouracil => 3-Ureidopropionate. 5,6-Dihydrouracil + H2O <=> 3-Ureidopropionate (R02269, EC 3.5.2.2). Catalysed by dihydropyrimidinase: hydA (OM794_18990), hydA (OM794_19280), hydA (OM794_21025).
Step 3: 3-Ureidopropionate => beta-Alanine. 3-Ureidopropionate + H2O <=> beta-Alanine + CO2 + Ammonia (R00905, EC 3.5.1.6). Catalysed by beta-ureidopropionase: OM794_18985; beta-ureidopropionase / N-carbamoyl-L-amino-acid hydrolase: OM794_19245, OM794_19355.
Step 4: New starting compound: Thymine => (R)-5,6-Dihydrothymine. (R)-5,6-Dihydrothymine + NAD+ <=> Thymine + NADH + H+ (R11026, EC 1.3.1.1). Catalysed by dihydropyrimidine dehydrogenase (NAD+) subunit PreT: OM794_18995; dihydropyrimidine dehydrogenase (NAD+) subunit PreA: preA.
Step 5: (R)-5,6-Dihydrothymine => (R)-3-Ureidoisobutyrate. (R)-5,6-Dihydrothymine + H2O <=> (R)-3-Ureidoisobutyrate (R03055, EC 3.5.2.2). Catalysed by dihydropyrimidinase: hydA.
Step 6: (R)-3-Ureidoisobutyrate => (R)-3-Amino-2-methylpropanoate. (R)-3-Ureidoisobutyrate + H2O <=> (R)-3-Amino-2-methylpropanoate + CO2 + Ammonia (R04666, EC 3.5.1.6). Catalysed by beta-ureidopropionase: OM794_18985; beta-ureidopropionase / N-carbamoyl-L-amino-acid hydrolase: OM794_19245, OM794_19355.

## Further reactions
3-Aminopropanal => beta-Alanine. 3-Aminopropanal + NAD+ + H2O <=> beta-Alanine + NADH + H+ (R00904, EC 1.2.1.3). Catalysed by aldehyde dehydrogenase (NAD+): OM794_09650, OM794_19700, OM794_22740.
Pantetheine 4'-phosphate <=> Dephospho-CoA. Dephospho-CoA + H2O <=> Pantetheine 4'-phosphate + AMP (R03036, EC 3.6.1.9). Catalysed by nucleoside triphosphate diphosphatase: mazG (OM794_08865).
CoA + Apo-[acyl-carrier protein] => Acyl-carrier protein + Adenosine 3',5'-bisphosphate. CoA + Apo-[acyl-carrier protein] <=> Adenosine 3',5'-bisphosphate + Acyl-carrier protein (R01625, EC 2.7.8.7, 2.7.8.-). Catalysed by holo-[acyl-carrier protein] synthase: acpS (OM794_08840); 4'-phosphopantetheinyl transferase: OM794_04620.
Acyl-carrier protein => Pantetheine 4'-phosphate + Apo-[acyl-carrier protein]. Acyl-carrier protein + H2O <=> Pantetheine 4'-phosphate + Apo-[acyl-carrier protein] (R01623, EC 3.1.4.14). Catalysed by acyl carrier protein phosphodiesterase: OM794_13765.
Pyruvate => (S)-2-Acetolactate. (S)-2-Acetolactate + CO2 <=> 2 Pyruvate (R00226, EC 2.2.1.6). Catalysed by acetolactate synthase I/II/III large subunit: OM794_04840, OM794_10175, OM794_17830, OM794_18600; acetolactate synthase I/III small subunit: ilvN (OM794_17825).
(R)-2,3-Dihydroxy-3-methylbutanoate => 3-Methyl-2-oxobutanoic acid. (R)-2,3-Dihydroxy-3-methylbutanoate <=> 3-Methyl-2-oxobutanoic acid + H2O (R04441, EC 4.2.1.9). Catalysed by dihydroxy-acid dehydratase: ilvD (OM794_06830), ilvD (OM794_14660).
Pantetheine => Pantetheine 4'-phosphate. ATP + Pantetheine <=> ADP + Pantetheine 4'-phosphate (R02971, EC 2.7.1.33). Catalysed by type III pantothenate kinase: OM794_00705.
N-((R)-Pantothenoyl)-L-cysteine => (R)-4'-Phosphopantothenoyl-L-cysteine. ATP + N-((R)-Pantothenoyl)-L-cysteine <=> ADP + (R)-4'-Phosphopantothenoyl-L-cysteine (R04391, EC 2.7.1.33). Catalysed by type III pantothenate kinase: OM794_00705.

## Modules complete in this genome
Pyrimidine degradation, uracil => beta-alanine, thymine => 3-aminoisobutanoate (M00046)
Pantothenate biosynthesis, valine/L-aspartate => pantothenate (M00119)
Coenzyme A biosynthesis, pantothenate => CoA (M00120)
